AGORA 1.03 Clostridium bartlettii DSM 16795: Vitamin B6 metabolism
Organism: Clostridium bartlettii DSM 16795
7 reactions and 6 genes.

reaction | equation | compartment | EC | gene rule | PMID
4-Hydroxy-L-threonine synthase | H2O + O-Phospho-4-hydroxy-L-threonine -> 4-Hydroxy-L-threonine + phosphate | cytosol | 4.2.3, 4.2.3.1 | 445973.7.peg.1905 | -
4-hydroxythreonine-4-phosphate dehydrogenase | 2-Amino-3-oxo-4-phosphonooxybutyrate + H+ -> 3-Amino-2-oxopropyl phosphate + CO2 | cytosol | - | - | -
Erythrose 4-phosphate dehydrogenase | D-Erythrose 4-phosphate + H2O + NAD+ <-> 4-Phospho-D-erythronate + 2 H+ + NADH | cytosol | 1.2.1.72 | 445973.7.peg.1573 or 445973.7.peg.350 | -
Pyridoxine biosynthesis glutamine amidotransferase | Glyceraldehyde 3-phosphate + L-glutamine + D-ribulose 5-phosphate(2-) -> L-glutamate(1-) + 3 H2O + H+ + phosphate + Pyridoxal 5-phosphate | cytosol | - | 445973.7.peg.276 and 445973.7.peg.277 | -
Pyridoxamine Kinase | ATP + Pyridoxamine -> ADP + H+ + Pyridoxamine 5-phosphate | cytosol | 2.7.1.35 | 445973.7.peg.2002 | -
Pyridoxal Kinase | ATP + Pyridoxal -> ADP + H+ + Pyridoxal 5-phosphate | cytosol | 2.7.1.35 | 445973.7.peg.2002 | -
Pyridoxine Kinase | ATP + Pyridoxine -> ADP + H+ + Pyridoxine 5-phosphate | cytosol | 2.7.1.35 | 445973.7.peg.2002 | -